One subsystem of SGB_021 (petemeng/metagenomics-best-practices), a genome-scale metabolic model of an organism or community that the file does not name: 9 reactions and 6 genes.

- H2O + NADP + p-Hydroxybenzaldehyde <=> 2 H+ + NADPH + 4-Hydroxybenzoate in the cytosol. 4-Hydroxybenzaldehyde:NADP+ oxidoreductase (EC 1.2.1.96), encoded by SGB_021__k141_1197_15 or SGB_021__k141_40548_2 or SGB_021__k141_45155_50.
- NAD + 2-phenylethanol <=> H+ + NADH + alpha-Tolualdehyde in the cytosol. Phenylethylalcohol:NAD+ oxidoreductase (EC 1.1.1.1), encoded by SGB_021__k141_46679_16.
- D-Citramalate <=> H2O + Citraconate in the cytosol. (R)-2-Methylmalate hydro-lyase (EC 4.2.1.35), encoded by SGB_021__k141_2649_6 and SGB_021__k141_2649_7.
- NAD + Tyrosol <=> H+ + NADH + 4-Hydroxyphenylacetaldehyde in the cytosol. 4-Hydroxyphenylethanol:NAD+ oxidoreductase (EC 1.1.1.1), encoded by SGB_021__k141_46679_16.
- H2O + NADP + p-Tolualdehyde <=> 2 H+ + NADPH + Toluate in the cytosol. p-Methylbenzaldehyde:NADP+ oxidoreductase (EC 1.2.1.28), no gene assigned.
- H2O + NAD + p-Tolualdehyde <=> 2 H+ + NADH + Toluate in the cytosol. Benzaldehyde dehydrogenase (EC 1.2.1.28), no gene assigned.
- H2O + NADP + o-Tolualdehyde <=> 2 H+ + NADPH + o-Toluate in the cytosol. rxn03934 (EC 1.2.1.28), no gene assigned.
- H2O + NADP + m-Tolualdehyde <=> 2 H+ + NADPH + m-toluate in the cytosol. rxn03935 (EC 1.2.1.28), no gene assigned.
- H2O + NAD + m-Tolualdehyde <=> 2 H+ + NADH + m-toluate in the cytosol. Benzaldehyde dehydrogenase (EC 1.2.1.28), no gene assigned.

Genes: SGB_021__k141_1197_15, SGB_021__k141_40548_2, SGB_021__k141_45155_50, SGB_021__k141_46679_16, SGB_021__k141_2649_6, SGB_021__k141_2649_7

Subsystem: 2,5-xylenol and 3,5-xylenol degradation